KG9_re.fbamodel (YunliEricHsieh/IMIC): Fatty Acid Degradation
Organism: an organism or community that the file does not name
13 reactions and 14 genes.
The model file names no subsystems; reactions are grouped by the subsystem or pathway that their identifiers have in BiGG, VMH, KEGG or MetaCyc, so a group may be only a fragment of its pathway.

1. Acetyl-CoA:acetyl-CoA C-acetyltransferase, EC 2.3.1.9
   2 Acetyl-CoA → CoA + Acetoacetyl-CoA  (cytosol)
   Genes: (gene-HLX52_04135 and gene-HLX52_05665) or gene-HLX52_06305

2. (S)-3-Hydroxybutanoyl-CoA:NAD+ oxidoreductase, EC 1.1.1.211, 1.1.1.35
   NAD + (S)-3-Hydroxybutyryl-CoA ⇌ NADH + H+ + Acetoacetyl-CoA  (cytosol)
   Genes: (gene-HLX52_05670 and gene-HLX52_01015 and gene-HLX52_04130) or (gene-HLX52_05670 and gene-HLX52_13790 and gene-HLX52_04130)

3. (S)-3-Hydroxybutanoyl-CoA hydro-lyase, EC 4.2.1.17, 4.2.1.55, 4.2.1.-
   (S)-3-Hydroxybutyryl-CoA → H2O + Crotonyl-CoA  (cytosol)
   Genes: gene-HLX52_05670 and gene-HLX52_13790 and gene-HLX52_04130

4. Butanoyl-CoA:oxygen 2-oxidoreductase, EC 1.3.99.-, 1.3.8.1, 1.3.99.3, 1.3.3.6, 1.3.99.2
   Crotonyl-CoA + FADH2 → FAD + H+ + Butyryl-CoA  (cytosol)
   Genes: (gene-HLX52_06085 and gene-HLX52_08710 and gene-HLX52_08435) or gene-HLX52_11615

5. Octanoyl-CoA:oxygen 2-oxidoreductase, EC 1.3.99.-, 1.3.99.3, 1.3.3.6, 1.3.99.13
   FAD + H+ + Octanoyl-CoA ⇌ FADH2 + (2E)-Octenoyl-CoA  (cytosol)
   Genes: (gene-HLX52_06085 and gene-HLX52_08710 and gene-HLX52_08435) or gene-HLX52_09270

6. Lauroyl-CoA:(acceptor) 2,3-oxidoreductase, EC 1.3.99.-, 1.3.99.3, 1.3.3.6, 1.3.99.13
   FAD + H+ + Lauroyl-CoA ⇌ FADH2 + (2E)-Dodecenoyl-CoA  (cytosol)
   Genes: gene-HLX52_06085 and gene-HLX52_08710 and gene-HLX52_08435

7. Decanoyl-CoA:(acceptor) 2,3-oxidoreductase, EC 1.3.99.-, 1.3.99.3, 1.3.3.6, 1.3.99.13
   FAD + H+ + Decanoyl-CoA ⇌ FADH2 + (2E)-Decenoyl-CoA  (cytosol)
   Genes: (gene-HLX52_06085 and gene-HLX52_08710 and gene-HLX52_08435) or gene-HLX52_09270

8. Glutaryl-CoA:(acceptor) 2,3-oxidoreductase (decarboxylating), EC 1.3.99.7
   FAD + H+ + Glutaryl-CoA → CO2 + Crotonyl-CoA + FADH2  (cytosol)
   Genes: (gene-HLX52_06085 and gene-HLX52_08710 and gene-HLX52_08435) or gene-HLX52_03075

9. myristoyl-CoA hydrolase, EC 3.1.2.2
   H2O + Myristoyl-CoA → CoA + H+ + Myristic acid  (cytosol)
   Genes: gene-HLX52_08670

10. Tetradecanoyl-CoA:(acceptor) 2,3-oxidoreductase, EC 1.3.99.-, 1.3.99.3, 1.3.3.6, 1.3.99.13
   FAD + H+ + Myristoyl-CoA ⇌ FADH2 + (2E)-Tetradecenoyl-CoA  (cytosol)
   Genes: (gene-HLX52_06085 and gene-HLX52_08710 and gene-HLX52_08435) or gene-HLX52_09270

11. (S)-3-Hydroxybutanoyl-CoA 3-epimerase, EC 5.1.2.3
   (S)-3-Hydroxybutyryl-CoA ⇌ (R)-3-Hydroxybutanoyl-CoA  (cytosol)
   Genes: gene-HLX52_05670 and gene-HLX52_04130

12. Palmitoyl-CoA:oxygen 2-oxidoreductase, EC 1.3.99.-, 1.3.99.3, 1.3.3.6, 1.3.99.13, 1.3.8.9
   FAD + H+ + Palmitoyl-CoA ⇌ FADH2 + (2E)-Hexadecenoyl-CoA  (cytosol)
   Genes: (gene-HLX52_06085 and gene-HLX52_08710 and gene-HLX52_08435) or gene-HLX52_09270

13. Hexanoyl-CoA:(acceptor) 2,3-oxidoreductase, EC 1.3.99.-, 1.3.99.3, 1.3.3.6, 1.3.99.13, 1.3.8.1
   FAD + H+ + Hexanoyl-CoA ⇌ FADH2 + (2E)-Hexenoyl-CoA  (cytosol)
   Genes: (gene-HLX52_06085 and gene-HLX52_08710 and gene-HLX52_08435) or gene-HLX52_09270 or gene-HLX52_11615

Genes: gene-HLX52_04135, gene-HLX52_05665, gene-HLX52_06305, gene-HLX52_05670, gene-HLX52_13790, gene-HLX52_04130, gene-HLX52_06085, gene-HLX52_08710, gene-HLX52_08435, gene-HLX52_09270, gene-HLX52_01015, gene-HLX52_03075, gene-HLX52_11615, gene-HLX52_08670